Lipopolysaccharide biosynthesis in Arabidopsis thaliana
Subsystem of Arabidopsis (sysbiolux/ISB705MetabolicNetworkModeling), a genome-scale metabolic model of Arabidopsis thaliana. It holds 7 reactions and 4 genes.
The model file names no subsystems; reactions are grouped by the subsystem or pathway that their identifiers have in BiGG, VMH, KEGG or MetaCyc, so a group may be only a fragment of its pathway.

1. 2-Dehydro-3-deoxy-D-octonate-8-phosphate (R03254_c)
   H2O + Phosphoenolpyruvate + D-Arabinose 5-phosphate → Orthophosphate + 3-Deoxy-D-manno-octulosonate 8-phosphate  (cytoplasm)
   Genes: ATKDSA2 [AT1G16340]

2. 3-Deoxy-D-manno-octulosonate-8-phosphate 8-phosphohydrolase (R03350_c)
   H2O + 3-Deoxy-D-manno-octulosonate 8-phosphate → Orthophosphate + 3-Deoxy-D-manno-octulosonate  (cytoplasm)

3. CTP:3-deoxy-D-manno-octulosonate cytidylyltransferase (R03351_c)
   CTP + 3-Deoxy-D-manno-octulosonate → Diphosphate + CMP-3-deoxy-D-manno-octulosonate  (cytoplasm)
   Genes: CKS [AT1G53000]

4. 3-deoxy-D-manno-octulosonic acid transferase (R04658_c)
   CMP-3-deoxy-D-manno-octulosonate + 2,3,2'3'-Tetrakis(3-hydroxytetradecanoyl)-D-glucosaminyl-1,6-beta-D- → H+ + CMP + 3-Deoxy-D-manno-octulosonyl-lipid IV(A)  (cytoplasm)
   Genes: KDTA [AT5G03770]

5. (R)-3-Hydroxytetradecanoly-[acyl-carrier-protein]:UDP-N-acetyl-glucosamine 3-O-(3-hydroxytetradecanoyl)transferase (R04567_c)
   (3R)-3-Hydroxytetradecanoyl-[acyl-carrier protein] + UDP-N-acetyl-D-glucosamine → Acyl-carrier protein + UDP-3-O-(3-hydroxytetradecanoyl)-N-acetylglucosamine  (cytoplasm)

6. (S)-2-Acetolactate methylmutase (R05074_c)
   H+ + CMP + Di[3-deoxy-D-manno-octulosonyl]-lipid IV(A) → CMP-3-deoxy-D-manno-octulosonate + 3-Deoxy-D-manno-octulosonyl-lipid IV(A)  (cytoplasm)
   Genes: KDTA [AT5G03770]

7. 4,4-dimethyl-5a-cholesta-8,24-dien-3b-ol:NADP+ D14-oxidoreductase (R05644_c)
   ATP + D-glycero-D-manno-Heptose 1-phosphate ⇌ Diphosphate + ADP-D-glycero-D-manno-heptose  (cytoplasm)
   Genes: AT2G31580